A KEGG organism pathway
Organism: Comamonas piscis (Prokaryotes > Bacteria > Betaproteobacteria > Comamonas)
Genes are placed on KEGG's reference pathway by orthology. The organism may not use every step.
Only part of this genome's gene assignments is listed here.

## Reaction sequence 1
1. Octanoyl-[acp] => [Lipoyl-carrier protein E2]-N6-octanoyl-L-lysine. Octanoyl-[acp] + Lipoyl-carrier protein E2 <=> [Lipoyl-carrier protein E2]-N6-octanoyl-L-lysine + Acyl-carrier protein (R12427, EC 2.3.1.181). Catalysed by lipoyl(octanoyl) transferase: lipB (HS961_00620).
2. [Lipoyl-carrier protein E2]-N6-octanoyl-L-lysine => Enzyme N6-(dihydrolipoyl)lysine. [Lipoyl-carrier protein E2]-N6-octanoyl-L-lysine + [Fe-S] cluster scaffold protein carrying a [4Fe-4S]2+ cluster + 2 S-Adenosyl-L-methionine + 2 Reduced [2Fe-2S] ferredoxin + 8 H+ <=> Enzyme N6-(dihydrolipoyl)lysine + [Fe-S] cluster scaffold protein + 2 Hydrogen sulfide + 4 Fe2+ + 2 L-Methionine + 2 5'-Deoxyadenosine + 2 Oxidized [2Fe-2S] ferredoxin (R12423, EC 2.8.1.8). Catalysed by lipoyl synthase: lipA (HS961_00625).
3. From the substrate of step 1: Octanoyl-[acp] => [Glycine cleavage system H]-N6-octanoyl-L-lysine. Octanoyl-[acp] + Glycine cleavage system H <=> [Glycine cleavage system H]-N6-octanoyl-L-lysine + Acyl-carrier protein (R12428, EC 2.3.1.181). Catalysed by lipoyl(octanoyl) transferase: lipB.
4. [Glycine cleavage system H]-N6-octanoyl-L-lysine => Dihydrolipoylprotein. [Glycine cleavage system H]-N6-octanoyl-L-lysine + [Fe-S] cluster scaffold protein carrying a [4Fe-4S]2+ cluster + 2 S-Adenosyl-L-methionine + 2 Reduced [2Fe-2S] ferredoxin + 8 H+ <=> Dihydrolipoylprotein + [Fe-S] cluster scaffold protein + 2 Hydrogen sulfide + 4 Fe2+ + 2 L-Methionine + 2 5'-Deoxyadenosine + 2 Oxidized [2Fe-2S] ferredoxin (R12424, EC 2.8.1.8). Catalysed by lipoyl synthase: lipA.

## Reaction sequence 2 (genes listed for only part of it)
1. IMP => N6-(1,2-Dicarboxyethyl)-AMP. Reaction R01135.
2. N6-(1,2-Dicarboxyethyl)-AMP => AMP. N6-(1,2-Dicarboxyethyl)-AMP <=> Fumarate + AMP (R01083, EC 4.3.2.2). Catalysed by adenylosuccinate lyase: purB (HS961_03835).
3. AMP => ADP. Reaction R00127 or R00333.
4. ADP => ATP. ATP + NDP <=> ADP + Nucleoside triphosphate (R00331, EC 2.7.4.6). Catalysed by nucleoside-diphosphate kinase: ndk (HS961_11575).

## Reaction sequence 3
1. L-Glutamate => gamma-L-Glutamyl-L-cysteine. ATP + L-Glutamate + L-Cysteine <=> ADP + Orthophosphate + gamma-L-Glutamyl-L-cysteine (R00894, EC 6.3.2.2). Catalysed by glutamate---cysteine ligase: gshA (HS961_00040), gshA (HS961_17555).
2. gamma-L-Glutamyl-L-cysteine => Glutathione. ATP + gamma-L-Glutamyl-L-cysteine + Glycine <=> ADP + Orthophosphate + Glutathione (R00497, EC 6.3.2.3). Catalysed by glutathione synthase: gshB (HS961_00025).

## Reaction sequence 4 (genes listed for only part of it)
1. Malonyl-[acyl-carrier protein] => Malonyl-[acp] methyl ester. Reaction R09543.
2. Malonyl-[acp] methyl ester => 3-Ketoglutaryl-[acp] methyl ester. Malonyl-[acp] methyl ester + Malonyl-[acyl-carrier protein] <=> 3-Ketoglutaryl-[acp] methyl ester + CO2 + Acyl-carrier protein (R10115, EC 2.3.1.41). Catalysed by 3-oxoacyl-[acyl-carrier-protein] synthase I: fabB (HS961_05315).
3. 3-Ketoglutaryl-[acp] methyl ester => 3-Hydroxyglutaryl-[acp] methyl ester. 3-Ketoglutaryl-[acp] methyl ester + NADPH + H+ <=> 3-Hydroxyglutaryl-[acp] methyl ester + NADP+ (R10116, EC 1.1.1.100). Catalysed by 3-oxoacyl-[acyl-carrier protein] reductase: HS961_19235, HS961_21550.
4. 3-Hydroxyglutaryl-[acp] methyl ester => Enoylglutaryl-[acp] methyl ester. Reaction R10117.
5. Enoylglutaryl-[acp] methyl ester => Glutaryl-[acp] methyl ester. Enoylglutaryl-[acp] methyl ester + NADPH + H+ <=> Glutaryl-[acp] methyl ester + NADP+ (R10118, EC 1.3.1.10). Catalysed by enoyl-[acyl-carrier protein] reductase I: fabI (HS961_15765).
6. Glutaryl-[acp] methyl ester => 3-Ketopimeloyl-[acp] methyl ester. Glutaryl-[acp] methyl ester + Malonyl-[acyl-carrier protein] <=> 3-Ketopimeloyl-[acp] methyl ester + CO2 + Acyl-carrier protein (R10119, EC 2.3.1.41). Catalysed by 3-oxoacyl-[acyl-carrier-protein] synthase I: fabB.
7. 3-Ketopimeloyl-[acp] methyl ester => 3-Hydroxypimeloyl-[acp] methyl ester. 3-Ketopimeloyl-[acp] methyl ester + NADPH + H+ <=> 3-Hydroxypimeloyl-[acp] methyl ester + NADP+ (R10120, EC 1.1.1.100). Catalysed by 3-oxoacyl-[acyl-carrier protein] reductase: HS961_19235, HS961_21550.
8. 3-Hydroxypimeloyl-[acp] methyl ester => Enoylpimeloyl-[acp] methyl ester. Reaction R10121.
9. Enoylpimeloyl-[acp] methyl ester => Pimeloyl-[acyl-carrier protein] methyl ester. Enoylpimeloyl-[acp] methyl ester + NADPH + H+ <=> Pimeloyl-[acyl-carrier protein] methyl ester + NADP+ (R10122, EC 1.3.1.10). Catalysed by enoyl-[acyl-carrier protein] reductase I: fabI.
10. Pimeloyl-[acyl-carrier protein] methyl ester => Pimeloyl-[acyl-carrier protein]. Reaction R09725.

## Reaction sequence 5 (genes listed for only part of it)
1. Uroporphyrinogen III => Precorrin 2. 2 S-Adenosyl-L-methionine + Uroporphyrinogen III <=> 2 S-Adenosyl-L-homocysteine + Precorrin 2 (R03194, EC 2.1.1.107). Catalysed by uroporphyrin-III C-methyltransferase: cobA (HS961_06245), cobA (HS961_09170).
2. Precorrin 2 => Precorrin 3A. S-Adenosyl-L-methionine + Precorrin 2 <=> S-Adenosyl-L-homocysteine + Precorrin 3A + H+ (R03948, EC 2.1.1.130). Catalysed by precorrin-2/cobalt-factor-2 C20-methyltransferase: cobI (HS961_05700).
3. Precorrin 3A => Precorrin 3B. Precorrin 3A + Oxygen + NADH + H+ <=> Precorrin 3B + NAD+ + H2O (R05217, EC 1.14.13.83). Catalysed by precorrin-3B synthase: cobG (HS961_05710).
4. Precorrin 3B => Precorrin 4. S-Adenosyl-L-methionine + Precorrin 3B <=> S-Adenosyl-L-homocysteine + Precorrin 4 (R05180, EC 2.1.1.131). Catalysed by precorrin-3B C17-methyltransferase / cobalt-factor III methyltransferase: cobJ (HS961_05695).
5. Precorrin 4 => Precorrin 5. S-Adenosyl-L-methionine + Precorrin 4 <=> S-Adenosyl-L-homocysteine + Precorrin 5 (R05181, EC 2.1.1.133). Catalysed by precorrin-4/cobalt-precorrin-4 C11-methyltransferase: cobM (HS961_05675).
6. Precorrin 5 => Precorrin 6X. Reaction R05219.
7. Precorrin 6X => Precorrin 6Y. Reaction R05150.
8. Precorrin 6Y => Precorrin 8X. 2 S-Adenosyl-L-methionine + Precorrin 6Y <=> 2 S-Adenosyl-L-homocysteine + Precorrin 8X + CO2 (R05149, EC 2.1.1.132). Catalysed by precorrin-6B C5,15-methyltransferase / cobalt-precorrin-6B C5,C15-methyltransferase: cbiE (HS961_05685).
9. Precorrin 8X => Hydrogenobyrinate. Reaction R05177.
10. Hydrogenobyrinate => Hydrogenobyrinate a,c diamide. Reaction R05224.
11. Hydrogenobyrinate a,c diamide => Cob(II)yrinate a,c diamide. Reaction R05227.

## Reaction sequence 6 (genes listed for only part of it)
1. UMP <=> UDP. Reaction R00158.
2. UDP <=> UTP. ATP + UDP <=> ADP + UTP (R00156, EC 2.7.4.6). Catalysed by nucleoside-diphosphate kinase: ndk.
3. UTP => CTP. ATP + UTP + Ammonia <=> ADP + Orthophosphate + CTP (R00571, EC 6.3.4.2). Catalysed by CTP synthase: HS961_12980. Alternatively: ATP + UTP + L-Glutamine + H2O <=> ADP + Orthophosphate + CTP + L-Glutamate (R00573, EC 6.3.4.2). Catalysed by CTP synthase: HS961_12980.
4. CTP <=> CDP. ATP + CDP <=> ADP + CTP (R00570, EC 2.7.4.6). Catalysed by nucleoside-diphosphate kinase: ndk.

## Reaction sequence 7 (genes listed for only part of it)
1. D-Erythrose 4-phosphate <=> 4-Phospho-D-erythronate. Reaction R01825.
2. 4-Phospho-D-erythronate <=> 2-Oxo-3-hydroxy-4-phosphobutanoate. Reaction R04210.
3. 2-Oxo-3-hydroxy-4-phosphobutanoate <=> O-Phospho-4-hydroxy-L-threonine. O-Phospho-4-hydroxy-L-threonine + 2-Oxoglutarate <=> 2-Oxo-3-hydroxy-4-phosphobutanoate + L-Glutamate (R05085, EC 2.6.1.52). Catalysed by phosphoserine aminotransferase: serC (HS961_17435).
4. O-Phospho-4-hydroxy-L-threonine => 2-Amino-3-oxo-4-phosphonooxybutyrate. O-Phospho-4-hydroxy-L-threonine + NAD+ <=> 2-Amino-3-oxo-4-phosphonooxybutyrate + NADH + H+ (R05681, EC 1.1.1.262). Catalysed by 4-hydroxythreonine-4-phosphate dehydrogenase: pdxA (HS961_21275).
5. 2-Amino-3-oxo-4-phosphonooxybutyrate => 3-Amino-2-oxopropyl phosphate. 2-Amino-3-oxo-4-phosphonooxybutyrate <=> 3-Amino-2-oxopropyl phosphate + CO2 (R07406, EC 1.1.1.262). Catalysed by 4-hydroxythreonine-4-phosphate dehydrogenase: pdxA.
6. 3-Amino-2-oxopropyl phosphate => Pyridoxine phosphate. Reaction R05838.
7. Pyridoxine phosphate => Pyridoxal phosphate. Pyridoxine phosphate + Oxygen <=> Hydrogen peroxide + Pyridoxal phosphate (R00278, EC 1.4.3.5). Catalysed by pyridoxamine 5'-phosphate oxidase: pdxH (HS961_13685).

## Reaction sequence 8 (genes listed for only part of it)
1. GTP => (8S)-3',8-Cyclo-7,8-dihydroguanosine 5'-triphosphate. GTP + S-Adenosyl-L-methionine + Reduced acceptor <=> (8S)-3',8-Cyclo-7,8-dihydroguanosine 5'-triphosphate + 5'-Deoxyadenosine + L-Methionine + Acceptor (R09394, EC 4.1.99.22). Catalysed by GTP 3',8-cyclase: moaA (HS961_14320).
2. (8S)-3',8-Cyclo-7,8-dihydroguanosine 5'-triphosphate => Precursor Z. (8S)-3',8-Cyclo-7,8-dihydroguanosine 5'-triphosphate + H2O <=> Precursor Z + Diphosphate (R11372, EC 4.6.1.17). Catalysed by cyclic pyranopterin monophosphate synthase: moaC (HS961_03795).
3. Precursor Z => Molybdopterin. Precursor Z + 2 Thiocarboxy-[sulfur-carrier protein] <=> Molybdopterin + 2 Sulfur-carrier protein (R09395, EC 2.8.1.12). Catalysed by molybdopterin synthase catalytic subunit: moaE (HS961_07945).
4. Molybdopterin => Adenylated molybdopterin. ATP + Molybdopterin <=> Diphosphate + Adenylated molybdopterin (R09726, EC 2.7.7.75). Catalysed by molybdopterin adenylyltransferase: mog (HS961_17940).
5. Adenylated molybdopterin => Molybdoenzyme molybdenum cofactor. Reaction R09735.

## Further reactions
* Cobalt-sirohydrochlorin => Cobalt-factor III. Cobalt-sirohydrochlorin + S-Adenosyl-L-methionine <=> Cobalt-factor III + S-Adenosyl-L-homocysteine (R05808, EC 2.1.1.151). Catalysed by precorrin-2/cobalt-factor-2 C20-methyltransferase: cobI.
* Cobalt-factor III => Cobalt-precorrin 4. S-Adenosyl-L-methionine + Cobalt-factor III + Reduced acceptor <=> S-Adenosyl-L-homocysteine + Cobalt-precorrin 4 + Acceptor (R11580, EC 2.1.1.272). Catalysed by precorrin-3B C17-methyltransferase / cobalt-factor III methyltransferase: cobJ.
* Cobalt-precorrin 4 => Cobalt-precorrin 5A. Cobalt-precorrin 4 + S-Adenosyl-L-methionine <=> Cobalt-precorrin 5A + S-Adenosyl-L-homocysteine (R05810, EC 2.1.1.271). Catalysed by precorrin-4/cobalt-precorrin-4 C11-methyltransferase: cobM.
* Cobalt-dihydro-precorrin 6 => Cobalt-precorrin 7. Cobalt-dihydro-precorrin 6 + S-Adenosyl-L-methionine <=> Cobalt-precorrin 7 + S-Adenosyl-L-homocysteine + CO2 (R07774, EC 2.1.1.196). Catalysed by precorrin-6B C5,15-methyltransferase / cobalt-precorrin-6B C5,C15-methyltransferase: cbiE.
* Cobalt-precorrin 7 => Cobalt-precorrin 8. Cobalt-precorrin 7 + S-Adenosyl-L-methionine <=> Cobalt-precorrin 8 + S-Adenosyl-L-homocysteine (R07775, EC 2.1.1.289). Catalysed by precorrin-6B C5,15-methyltransferase / cobalt-precorrin-6B C5,C15-methyltransferase: cbiE.
* 5-Aminolevulinate => Porphobilinogen. 2 5-Aminolevulinate <=> Porphobilinogen + 2 H2O (R00036, EC 4.2.1.24). Catalysed by porphobilinogen synthase: hemB (HS961_00775).
* Porphobilinogen => Hydroxymethylbilane. 4 Porphobilinogen + H2O <=> Hydroxymethylbilane + 4 Ammonia (R00084, EC 2.5.1.61). Catalysed by hydroxymethylbilane synthase: hemC (HS961_17730).
* Coproporphyrinogen III => Protoporphyrinogen IX. Coproporphyrinogen III + Oxygen <=> Protoporphyrinogen IX + 2 CO2 + 2 H2O (R03220, EC 1.3.3.3). Catalysed by coproporphyrinogen III oxidase: hemF (HS961_13600).
* Coproporphyrinogen III => Protoporphyrinogen IX. Coproporphyrinogen III + 2 S-Adenosyl-L-methionine <=> Protoporphyrinogen IX + 2 CO2 + 2 L-Methionine + 2 5'-Deoxyadenosine (R06895, EC 1.3.98.3). Catalysed by oxygen-independent coproporphyrinogen III oxidase: hemN (HS961_18745).
* GTP => 2,5-Diamino-6-(5-phospho-D-ribosylamino)pyrimidin-4(3H)-one. GTP + 4 H2O <=> Formate + 2,5-Diamino-6-(5-phospho-D-ribosylamino)pyrimidin-4(3H)-one + 2 Orthophosphate (R00425, EC 3.5.4.25). Catalysed by 3,4-dihydroxy 2-butanone 4-phosphate synthase / GTP cyclohydrolase II: ribB (HS961_17570).
* 2,5-Diamino-6-(5-phospho-D-ribosylamino)pyrimidin-4(3H)-one => 5-Amino-6-(5'-phosphoribosylamino)uracil. 2,5-Diamino-6-(5-phospho-D-ribosylamino)pyrimidin-4(3H)-one + H2O <=> 5-Amino-6-(5'-phosphoribosylamino)uracil + Ammonia (R03459, EC 3.5.4.26). Catalysed by diaminohydroxyphosphoribosylaminopyrimidine deaminase / 5-amino-6-(5-phosphoribosylamino)uracil reductase: ribD (HS961_07990).
* 5-Amino-6-(5'-phosphoribosylamino)uracil => 5-Amino-6-(5'-phospho-D-ribitylamino)uracil. 5-Amino-6-(5'-phospho-D-ribitylamino)uracil + NADP+ <=> 5-Amino-6-(5'-phosphoribosylamino)uracil + NADPH + H+ (R03458, EC 1.1.1.193). Catalysed by diaminohydroxyphosphoribosylaminopyrimidine deaminase / 5-amino-6-(5-phosphoribosylamino)uracil reductase: ribD.
* D-Ribulose 5-phosphate => L-3,4-Dihydroxybutan-2-one 4-phosphate. D-Ribulose 5-phosphate <=> L-3,4-Dihydroxybutan-2-one 4-phosphate + Formate (R07281, EC 4.1.99.12). Catalysed by 3,4-dihydroxy 2-butanone 4-phosphate synthase / GTP cyclohydrolase II: ribB.
* Aminoimidazole ribotide => 4-Amino-2-methyl-5-(phosphooxymethyl)pyrimidine. Aminoimidazole ribotide + S-Adenosyl-L-methionine <=> 4-Amino-2-methyl-5-(phosphooxymethyl)pyrimidine + 5'-Deoxyadenosine + L-Methionine + Formate + CO (R03472, EC 4.1.99.17). Catalysed by phosphomethylpyrimidine synthase: thiC (HS961_17990).
* Thiamin monophosphate => Thiamin diphosphate. ATP + Thiamin monophosphate <=> ADP + Thiamin diphosphate (R00617, EC 2.7.4.16). Catalysed by thiamine-monophosphate kinase: thiL (HS961_23085).
* 4-Hydroxybenzoate + all-trans-Polyprenyl diphosphate => 4-Hydroxy-3-polyprenylbenzoate. all-trans-Polyprenyl diphosphate + 4-Hydroxybenzoate <=> 4-Hydroxy-3-polyprenylbenzoate + Diphosphate (R05000, EC 2.5.1.39). Catalysed by 4-hydroxybenzoate polyprenyltransferase: ubiA (HS961_22910).
* 2-Polyprenyl-6-hydroxyphenol => 2-Polyprenyl-6-methoxyphenol. 2-Polyprenyl-6-hydroxyphenol + S-Adenosyl-L-methionine <=> 2-Polyprenyl-6-methoxyphenol + S-Adenosyl-L-homocysteine (R08769, EC 2.1.1.222). Catalysed by 2-polyprenyl-6-hydroxyphenyl methylase / 3-demethylubiquinone-9 3-methyltransferase: ubiG (HS961_17420).
* 3-Demethylubiquinol => Ubiquinol. S-Adenosyl-L-methionine + 3-Demethylubiquinol <=> S-Adenosyl-L-homocysteine + Ubiquinol (R12657, EC 2.1.1.64). Catalysed by 2-polyprenyl-6-hydroxyphenyl methylase / 3-demethylubiquinone-9 3-methyltransferase: ubiG.
* Cob(II)yrinate a,c diamide => Adenosyl cobyrinate a,c diamide. 2 ATP + 2 Cob(II)yrinate a,c diamide + [Reduced NADPH---hemoprotein reductase] <=> 2 Triphosphate + 2 Adenosyl cobyrinate a,c diamide + [Oxidized NADPH---hemoprotein reductase] (R12184, EC 2.5.1.17). Catalysed by cob(I)alamin adenosyltransferase: cobO (HS961_18695).
* Dimethylbenzimidazole => N1-(5-Phospho-alpha-D-ribosyl)-5,6-dimethylbenzimidazole. Nicotinate D-ribonucleotide + Dimethylbenzimidazole <=> Nicotinate + N1-(5-Phospho-alpha-D-ribosyl)-5,6-dimethylbenzimidazole + H+ (R04148, EC 2.4.2.21). Catalysed by nicotinate-nucleotide--dimethylbenzimidazole phosphoribosyltransferase: cobT (HS961_18655).
* Adenosine-GDP-cobinamide + alpha-Ribazole => Cobamide coenzyme. Cobamide coenzyme + GMP <=> Adenosine-GDP-cobinamide + alpha-Ribazole (R05223, EC 2.7.8.26). Catalysed by adenosylcobinamide-GDP ribazoletransferase: cobS (HS961_06420).
* L-Tryptophan => L-Formylkynurenine. L-Tryptophan + Oxygen <=> L-Formylkynurenine (R00678, EC 1.13.11.11). Catalysed by tryptophan 2,3-dioxygenase: kynA (HS961_08535).
* 3-Hydroxy-L-kynurenine => 3-Hydroxyanthranilate. 3-Hydroxy-L-kynurenine + H2O <=> 3-Hydroxyanthranilate + L-Alanine (R02668, EC 3.7.1.3). Catalysed by kynureninase: kynU (HS961_08570).
* 6-(Hydroxymethyl)-7,8-dihydropterin => Dihydropteroate. 6-(Hydroxymethyl)-7,8-dihydropterin + 4-Aminobenzoate <=> Dihydropteroate + H2O (R03066, EC 2.5.1.15). Catalysed by dihydropteroate synthase: folP (HS961_16325).
* 6-Hydroxymethyl-7,8-dihydropterin diphosphate => Dihydropteroate. 6-Hydroxymethyl-7,8-dihydropterin diphosphate + 4-Aminobenzoate <=> Diphosphate + Dihydropteroate (R03067, EC 2.5.1.15). Catalysed by dihydropteroate synthase: folP.
* D-Glucose 1-phosphate => UDP-glucose. UTP + D-Glucose 1-phosphate <=> Diphosphate + UDP-glucose (R00289, EC 2.7.7.9). Catalysed by UTP--glucose-1-phosphate uridylyltransferase: galU (HS961_17770).
* Pantetheine 4'-phosphate => Dephospho-CoA. ATP + Pantetheine 4'-phosphate <=> Diphosphate + Dephospho-CoA (R03035, EC 2.7.7.3). Catalysed by pantetheine-phosphate adenylyltransferase: coaD (HS961_07385).
* L-Glutamine => Carbamoyl phosphate. 2 ATP + L-Glutamine + HCO3- + H2O <=> 2 ADP + Orthophosphate + L-Glutamate + Carbamoyl phosphate (R00575, EC 6.3.5.5). Catalysed by carbamoyl-phosphate synthase large subunit: carB (HS961_16365); carbamoyl-phosphate synthase small subunit: carA (HS961_16375).
* N-Carbamoyl-L-aspartate => (S)-Dihydroorotate. (S)-Dihydroorotate + H2O <=> N-Carbamoyl-L-aspartate (R01993, EC 3.5.2.3). Catalysed by dihydroorotase: pyrC (HS961_05450).
* Orotate + 5-Phospho-alpha-D-ribose 1-diphosphate => Orotidine 5'-phosphate. Orotidine 5'-phosphate + Diphosphate <=> Orotate + 5-Phospho-alpha-D-ribose 1-diphosphate (R01870, EC 2.4.2.10). Catalysed by orotate phosphoribosyltransferase: pyrE (HS961_01005).
* Orotidine 5'-phosphate => UMP. Orotidine 5'-phosphate <=> UMP + CO2 (R00965, EC 4.1.1.23). Catalysed by orotidine-5'-phosphate decarboxylase: pyrF (HS961_03970).
* Dethiobiotin => Biotin. Dethiobiotin + Sulfur donor + 2 S-Adenosyl-L-methionine + 2 e- + 2 H+ <=> Biotin + 2 L-Methionine + 2 5'-Deoxyadenosine (R01078, EC 2.8.1.6). Catalysed by biotin synthase: bioB (HS961_14065).
* 5,10-Methylenetetrahydrofolate <=> 5,10-Methenyltetrahydrofolate. 5,10-Methylenetetrahydrofolate + NADP+ <=> 5,10-Methenyltetrahydrofolate + NADPH (R01220, EC 1.5.1.5). Catalysed by methylenetetrahydrofolate dehydrogenase (NADP+) / methenyltetrahydrofolate cyclohydrolase: folD (HS961_14040).
* 5,10-Methenyltetrahydrofolate <=> 10-Formyltetrahydrofolate. 5,10-Methenyltetrahydrofolate + H2O <=> 10-Formyltetrahydrofolate + H+ (R01655, EC 3.5.4.9). Catalysed by methylenetetrahydrofolate dehydrogenase (NADP+) / methenyltetrahydrofolate cyclohydrolase: folD.
* 7,8-Dihydroneopterin 3'-triphosphate => 7,8-Dihydroneopterin. 7,8-Dihydroneopterin 3'-triphosphate + 3 H2O <=> 7,8-Dihydroneopterin + 3 Orthophosphate (R04620, EC 3.1.3.1). Catalysed by alkaline phosphatase D: HS961_17465.
* Phylloquinone => Phylloquinol. Phylloquinone + NADH + H+ <=> Phylloquinol + NAD+ (R03816, EC 1.6.5.2). Catalysed by NAD(P)H dehydrogenase (quinone): wrbA (HS961_16170).
* Heme O => Heme A. Heme O + H2O + 2 Acceptor <=> Heme A + 2 Reduced acceptor (R07412, EC 1.17.99.9). Catalysed by heme a synthase: HS961_07255.
* Menaquinone => Menaquinol. Menaquinone + H+ + NADH <=> Menaquinol + NAD+ (R02964, EC 1.6.5.2). Catalysed by NAD(P)H dehydrogenase (quinone): wrbA.
* UDP-glucuronate <=> UDP-D-galacturonate (R01385, EC 5.1.3.6). Catalysed by UDP-glucuronate 4-epimerase: HS961_05585.
* Enzyme N6-(dihydrolipoyl)lysine <=> Enzyme N6-(lipoyl)lysine. Enzyme N6-(dihydrolipoyl)lysine + NAD+ <=> Enzyme N6-(lipoyl)lysine + NADH + H+ (R07618, EC 1.8.1.4). Catalysed by dihydrolipoyl dehydrogenase: lpdA (HS961_13300), lpdA (HS961_14015).
* Pyridoxal <=> Pyridoxal phosphate. ATP + Pyridoxal <=> ADP + Pyridoxal phosphate (R00174, EC 2.7.1.35). Catalysed by pyridoxine kinase: pdxY (HS961_01180).
* Nicotinate => Nicotinate D-ribonucleotide. Nicotinate D-ribonucleotide + Diphosphate + ADP + Orthophosphate <=> Nicotinate + 5-Phospho-alpha-D-ribose 1-diphosphate + ATP + H2O + H+ (R01724, EC 6.3.4.21). Catalysed by nicotinate phosphoribosyltransferase: pncB (HS961_15825), pncB (HS961_21690).
* Cob(I)alamin => Cobamide coenzyme. ATP + Cob(I)alamin <=> Triphosphate + Cobamide coenzyme (R01492, EC 2.5.1.17). Catalysed by cob(I)alamin adenosyltransferase: cobO.
* Pyridoxine <=> Pyridoxine phosphate. ATP + Pyridoxine <=> ADP + Pyridoxine phosphate (R01909, EC 2.7.1.35). Catalysed by pyridoxine kinase: pdxY.
* Reduced FMN => Dimethylbenzimidazole. Reduced FMN + Oxygen <=> Dimethylbenzimidazole + D-Erythrose 4-phosphate + H2O (R09083, EC 1.13.11.79). Catalysed by 5,6-dimethylbenzimidazole synthase: bluB (HS961_18690).

## Other genes on the map
* folK (HS961_08860): 2-amino-4-hydroxy-6-hydroxymethyldihydropteridine diphosphokinase [K00950; EC 2.7.6.3]

Name of this pathway: Biosynthesis of cofactors - Comamonas piscis
KEGG pathway cpis01240
Class: Pathway map

## Modules complete in this genome
* Riboflavin biosynthesis, plants and bacteria, GTP => riboflavin/FMN/FAD (M00125)
* Adenine ribonucleotide biosynthesis, IMP => ADP,ATP (M00049)
* Glutathione biosynthesis, glutamate => glutathione (M00118)
* Coenzyme A biosynthesis, pantothenate => CoA (M00120)
* Heme biosynthesis, plants and bacteria, glutamate => heme (M00121)
* Lipoic acid biosynthesis, plants and bacteria, octanoyl-ACP => dihydrolipoyl-E2/H (M00881)
